Fatty acid metabolism - Rhizobium favelukesii
KEGG pathway rhl01212
Organism: Rhizobium favelukesii (Prokaryotes > Bacteria > Alphaproteobacteria > Rhizobium)
Derived from the reference map by orthology, which does not show that the pathway is active here.
Class: Pathway map

Fatty acid biosynthesis, elongation (module M00083, complete in this genome)
Step 1: Acetyl-[acyl-carrier protein] + Malonyl-[acyl-carrier protein] => Acetoacetyl-[acp]. Acetyl-[acyl-carrier protein] + Malonyl-[acyl-carrier protein] <=> Acetoacetyl-[acp] + CO2 + Acyl-carrier protein (R04355, EC 2.3.1.179, 2.3.1.41). Catalysed by 3-oxoacyl-[acyl-carrier-protein] synthase I: fabB (LPU83_0145); 3-oxoacyl-[acyl-carrier-protein] synthase II: fabF (LPU83_1401), LPU83_2131, LPU83_2132, fabF (LPU83_pLPU83c0025).
Step 2: Acetoacetyl-[acp] => (3R)-3-Hydroxybutanoyl-[acyl-carrier protein]. (3R)-3-Hydroxybutanoyl-[acyl-carrier protein] + NADP+ <=> Acetoacetyl-[acp] + NADPH + H+ (R04533, EC 1.1.1.100). Catalysed by 3-oxoacyl-[acyl-carrier protein] reductase: LPU83_1278, fabG3 (LPU83_1399), LPU83_1921, LPU83_3239, fabG9 (LPU83_3489), LPU83_3896, LPU83_pLPU83c0438, LPU83_pLPU83d0103, LPU83_pLPU83d1155.
Step 3: (3R)-3-Hydroxybutanoyl-[acyl-carrier protein] => But-2-enoyl-[acyl-carrier protein]. (3R)-3-Hydroxybutanoyl-[acyl-carrier protein] <=> But-2-enoyl-[acyl-carrier protein] + H2O (R04428, EC 4.2.1.59). Catalysed by 3-hydroxyacyl-[acyl-carrier protein] dehydratase / trans-2-decenoyl-[acyl-carrier protein] isomerase: fabA (LPU83_0146); 3-hydroxyacyl-[acyl-carrier-protein] dehydratase: LPU83_2130, fabZ (LPU83_2572).
Step 4: But-2-enoyl-[acyl-carrier protein] => Butyryl-[acp]. Butyryl-[acp] + NAD+ <=> But-2-enoyl-[acyl-carrier protein] + NADH + H+ (R04429, EC 1.3.1.9). Catalysed by enoyl-[acyl-carrier protein] reductase I: fabI1 (LPU83_0144), fabI (LPU83_1040). Alternatively: Butyryl-[acp] + NADP+ <=> But-2-enoyl-[acyl-carrier protein] + NADPH + H+ (R04430, EC 1.3.1.10). Catalysed by enoyl-[acyl-carrier protein] reductase I: fabI1, fabI.
Step 5: Butyryl-[acp] + Malonyl-[acyl-carrier protein] => 3-Oxohexanoyl-[acp]. Butyryl-[acp] + Malonyl-[acyl-carrier protein] <=> 3-Oxohexanoyl-[acp] + CO2 + Acyl-carrier protein (R04952, EC 2.3.1.179, 2.3.1.41). Catalysed by 3-oxoacyl-[acyl-carrier-protein] synthase I: fabB; 3-oxoacyl-[acyl-carrier-protein] synthase II: fabF, LPU83_2131, LPU83_2132.
Step 6: 3-Oxohexanoyl-[acp] => (3R)-3-Hydroxyhexanoyl-[acyl-carrier protein]. (3R)-3-Hydroxyhexanoyl-[acyl-carrier protein] + NADP+ <=> 3-Oxohexanoyl-[acp] + NADPH + H+ (R04953, EC 1.1.1.100). Catalysed by 3-oxoacyl-[acyl-carrier protein] reductase: LPU83_1278, fabG3, LPU83_1921, LPU83_3239, fabG9, LPU83_3896, LPU83_pLPU83c0438, LPU83_pLPU83d0103, LPU83_pLPU83d1155.
Step 7: (3R)-3-Hydroxyhexanoyl-[acyl-carrier protein] => trans-Hex-2-enoyl-[acp]. (3R)-3-Hydroxyhexanoyl-[acyl-carrier protein] <=> trans-Hex-2-enoyl-[acp] + H2O (R04954, EC 4.2.1.59). Catalysed by 3-hydroxyacyl-[acyl-carrier protein] dehydratase / trans-2-decenoyl-[acyl-carrier protein] isomerase: fabA; 3-hydroxyacyl-[acyl-carrier-protein] dehydratase: LPU83_2130, fabZ.
Step 8: trans-Hex-2-enoyl-[acp] => Hexanoyl-[acp]. Hexanoyl-[acp] + NAD+ <=> trans-Hex-2-enoyl-[acp] + NADH + H+ (R04955, EC 1.3.1.9). Catalysed by enoyl-[acyl-carrier protein] reductase I: fabI1, fabI. Alternatively: Hexanoyl-[acp] + NADP+ <=> trans-Hex-2-enoyl-[acp] + NADPH + H+ (R04956, EC 1.3.1.10). Catalysed by enoyl-[acyl-carrier protein] reductase I: fabI1, fabI.
Step 9: Hexanoyl-[acp] + Malonyl-[acyl-carrier protein] => 3-Oxooctanoyl-[acp]. Hexanoyl-[acp] + Malonyl-[acyl-carrier protein] <=> 3-Oxooctanoyl-[acp] + CO2 + Acyl-carrier protein (R04957, EC 2.3.1.179, 2.3.1.41). Catalysed by 3-oxoacyl-[acyl-carrier-protein] synthase I: fabB; 3-oxoacyl-[acyl-carrier-protein] synthase II: fabF, LPU83_2131, LPU83_2132.
Step 10: 3-Oxooctanoyl-[acp] => (3R)-3-Hydroxyoctanoyl-[acyl-carrier protein]. (3R)-3-Hydroxyoctanoyl-[acyl-carrier protein] + NADP+ <=> 3-Oxooctanoyl-[acp] + NADPH + H+ (R04536, EC 1.1.1.100). Catalysed by 3-oxoacyl-[acyl-carrier protein] reductase: LPU83_1278, fabG3, LPU83_1921, LPU83_3239, fabG9, LPU83_3896, LPU83_pLPU83c0438, LPU83_pLPU83d0103, LPU83_pLPU83d1155.
Step 11: (3R)-3-Hydroxyoctanoyl-[acyl-carrier protein] => trans-Oct-2-enoyl-[acp]. (3R)-3-Hydroxyoctanoyl-[acyl-carrier protein] <=> trans-Oct-2-enoyl-[acp] + H2O (R04537, EC 4.2.1.59). Catalysed by 3-hydroxyacyl-[acyl-carrier protein] dehydratase / trans-2-decenoyl-[acyl-carrier protein] isomerase: fabA; 3-hydroxyacyl-[acyl-carrier-protein] dehydratase: LPU83_2130, fabZ.
Step 12: trans-Oct-2-enoyl-[acp] => Octanoyl-[acp]. Octanoyl-[acp] + NAD+ <=> trans-Oct-2-enoyl-[acp] + NADH + H+ (R04958, EC 1.3.1.9). Catalysed by enoyl-[acyl-carrier protein] reductase I: fabI1, fabI. Alternatively: Octanoyl-[acp] + NADP+ <=> trans-Oct-2-enoyl-[acp] + NADPH + H+ (R04959, EC 1.3.1.10). Catalysed by enoyl-[acyl-carrier protein] reductase I: fabI1, fabI.
Step 13: Octanoyl-[acp] + Malonyl-[acyl-carrier protein] => 3-Oxodecanoyl-[acp]. Octanoyl-[acp] + Malonyl-[acyl-carrier protein] <=> 3-Oxodecanoyl-[acp] + CO2 + Acyl-carrier protein (R04960, EC 2.3.1.179, 2.3.1.41). Catalysed by 3-oxoacyl-[acyl-carrier-protein] synthase I: fabB; 3-oxoacyl-[acyl-carrier-protein] synthase II: fabF, LPU83_2131, LPU83_2132.
Step 14: 3-Oxodecanoyl-[acp] => (3R)-3-Hydroxydecanoyl-[acyl-carrier protein]. (3R)-3-Hydroxydecanoyl-[acyl-carrier protein] + NADP+ <=> 3-Oxodecanoyl-[acp] + NADPH (R04534, EC 1.1.1.100). Catalysed by 3-oxoacyl-[acyl-carrier protein] reductase: LPU83_1278, fabG3, LPU83_1921, LPU83_3239, fabG9, LPU83_3896, LPU83_pLPU83c0438, LPU83_pLPU83d0103, LPU83_pLPU83d1155.
Step 15: (3R)-3-Hydroxydecanoyl-[acyl-carrier protein] => trans-Dec-2-enoyl-[acp]. (3R)-3-Hydroxydecanoyl-[acyl-carrier protein] <=> trans-Dec-2-enoyl-[acp] + H2O (R04535, EC 4.2.1.59). Catalysed by 3-hydroxyacyl-[acyl-carrier protein] dehydratase / trans-2-decenoyl-[acyl-carrier protein] isomerase: fabA; 3-hydroxyacyl-[acyl-carrier-protein] dehydratase: LPU83_2130, fabZ.
Step 16: trans-Dec-2-enoyl-[acp] => Decanoyl-[acp]. Decanoyl-[acp] + NAD+ <=> trans-Dec-2-enoyl-[acp] + NADH + H+ (R04961, EC 1.3.1.9). Catalysed by enoyl-[acyl-carrier protein] reductase I: fabI1, fabI. Alternatively: Decanoyl-[acp] + NADP+ <=> trans-Dec-2-enoyl-[acp] + NADPH + H+ (R04962, EC 1.3.1.10). Catalysed by enoyl-[acyl-carrier protein] reductase I: fabI1, fabI.
Step 17: Decanoyl-[acp] + Malonyl-[acyl-carrier protein] => 3-Oxododecanoyl-[acp]. Decanoyl-[acp] + Malonyl-[acyl-carrier protein] <=> 3-Oxododecanoyl-[acp] + CO2 + Acyl-carrier protein (R04963, EC 2.3.1.179, 2.3.1.41). Catalysed by 3-oxoacyl-[acyl-carrier-protein] synthase I: fabB; 3-oxoacyl-[acyl-carrier-protein] synthase II: fabF, LPU83_2131, LPU83_2132.
Step 18: 3-Oxododecanoyl-[acp] => (3R)-3-Hydroxydodecanoyl-[acyl-carrier protein]. (3R)-3-Hydroxydodecanoyl-[acyl-carrier protein] + NADP+ <=> 3-Oxododecanoyl-[acp] + NADPH + H+ (R04964, EC 1.1.1.100). Catalysed by 3-oxoacyl-[acyl-carrier protein] reductase: LPU83_1278, fabG3, LPU83_1921, LPU83_3239, fabG9, LPU83_3896, LPU83_pLPU83c0438, LPU83_pLPU83d0103, LPU83_pLPU83d1155.
Step 19: (3R)-3-Hydroxydodecanoyl-[acyl-carrier protein] => trans-Dodec-2-enoyl-[acp]. (3R)-3-Hydroxydodecanoyl-[acyl-carrier protein] <=> trans-Dodec-2-enoyl-[acp] + H2O (R04965, EC 4.2.1.59). Catalysed by 3-hydroxyacyl-[acyl-carrier protein] dehydratase / trans-2-decenoyl-[acyl-carrier protein] isomerase: fabA; 3-hydroxyacyl-[acyl-carrier-protein] dehydratase: LPU83_2130, fabZ.
Step 20: trans-Dodec-2-enoyl-[acp] => Dodecanoyl-[acyl-carrier protein]. Dodecanoyl-[acyl-carrier protein] + NAD+ <=> trans-Dodec-2-enoyl-[acp] + NADH + H+ (R04724, EC 1.3.1.9). Catalysed by enoyl-[acyl-carrier protein] reductase I: fabI1, fabI. Alternatively: Dodecanoyl-[acyl-carrier protein] + NADP+ <=> trans-Dodec-2-enoyl-[acp] + NADPH + H+ (R04725, EC 1.3.1.10). Catalysed by enoyl-[acyl-carrier protein] reductase I: fabI1, fabI.
Step 21: Dodecanoyl-[acyl-carrier protein] + Malonyl-[acyl-carrier protein] => 3-Oxotetradecanoyl-[acp]. Dodecanoyl-[acyl-carrier protein] + Malonyl-[acyl-carrier protein] <=> 3-Oxotetradecanoyl-[acp] + CO2 + Acyl-carrier protein (R04726, EC 2.3.1.179, 2.3.1.41). Catalysed by 3-oxoacyl-[acyl-carrier-protein] synthase I: fabB; 3-oxoacyl-[acyl-carrier-protein] synthase II: fabF, LPU83_2131, LPU83_2132.
Step 22: 3-Oxotetradecanoyl-[acp] => (3R)-3-Hydroxytetradecanoyl-[acyl-carrier protein]. (3R)-3-Hydroxytetradecanoyl-[acyl-carrier protein] + NADP+ <=> 3-Oxotetradecanoyl-[acp] + NADPH + H+ (R04566, EC 1.1.1.100). Catalysed by 3-oxoacyl-[acyl-carrier protein] reductase: LPU83_1278, fabG3, LPU83_1921, LPU83_3239, fabG9, LPU83_3896, LPU83_pLPU83c0438, LPU83_pLPU83d0103, LPU83_pLPU83d1155.
Step 23: (3R)-3-Hydroxytetradecanoyl-[acyl-carrier protein] => trans-Tetradec-2-enoyl-[acp]. (3R)-3-Hydroxytetradecanoyl-[acyl-carrier protein] <=> trans-Tetradec-2-enoyl-[acp] + H2O (R04568, EC 4.2.1.59). Catalysed by 3-hydroxyacyl-[acyl-carrier protein] dehydratase / trans-2-decenoyl-[acyl-carrier protein] isomerase: fabA; 3-hydroxyacyl-[acyl-carrier-protein] dehydratase: LPU83_2130, fabZ.
Step 24: trans-Tetradec-2-enoyl-[acp] => Tetradecanoyl-[acp]. Tetradecanoyl-[acp] + NAD+ <=> trans-Tetradec-2-enoyl-[acp] + NADH + H+ (R04966, EC 1.3.1.9). Catalysed by enoyl-[acyl-carrier protein] reductase I: fabI1, fabI. Alternatively: Tetradecanoyl-[acp] + NADP+ <=> trans-Tetradec-2-enoyl-[acp] + NADPH + H+ (R04967, EC 1.3.1.10). Catalysed by enoyl-[acyl-carrier protein] reductase I: fabI1, fabI.
Step 25: Tetradecanoyl-[acp] + Malonyl-[acyl-carrier protein] => 3-Oxohexadecanoyl-[acp]. Tetradecanoyl-[acp] + Malonyl-[acyl-carrier protein] <=> 3-Oxohexadecanoyl-[acp] + CO2 + Acyl-carrier protein (R04968, EC 2.3.1.179, 2.3.1.41). Catalysed by 3-oxoacyl-[acyl-carrier-protein] synthase I: fabB; 3-oxoacyl-[acyl-carrier-protein] synthase II: fabF, LPU83_2131, LPU83_2132.
Step 26: 3-Oxohexadecanoyl-[acp] => (3R)-3-Hydroxypalmitoyl-[acyl-carrier protein]. (3R)-3-Hydroxypalmitoyl-[acyl-carrier protein] + NADP+ <=> 3-Oxohexadecanoyl-[acp] + NADPH + H+ (R04543, EC 1.1.1.100). Catalysed by 3-oxoacyl-[acyl-carrier protein] reductase: LPU83_1278, fabG3, LPU83_1921, LPU83_3239, fabG9, LPU83_3896, LPU83_pLPU83c0438, LPU83_pLPU83d0103, LPU83_pLPU83d1155.
Step 27: (3R)-3-Hydroxypalmitoyl-[acyl-carrier protein] => trans-Hexadec-2-enoyl-[acp]. (3R)-3-Hydroxypalmitoyl-[acyl-carrier protein] <=> trans-Hexadec-2-enoyl-[acp] + H2O (R04544, EC 4.2.1.59). Catalysed by 3-hydroxyacyl-[acyl-carrier protein] dehydratase / trans-2-decenoyl-[acyl-carrier protein] isomerase: fabA; 3-hydroxyacyl-[acyl-carrier-protein] dehydratase: LPU83_2130, fabZ.
Step 28: trans-Hexadec-2-enoyl-[acp] => Hexadecanoyl-[acp]. Hexadecanoyl-[acp] + NAD+ <=> trans-Hexadec-2-enoyl-[acp] + NADH + H+ (R04969, EC 1.3.1.9). Catalysed by enoyl-[acyl-carrier protein] reductase I: fabI1, fabI. Alternatively: Hexadecanoyl-[acp] + NADP+ <=> trans-Hexadec-2-enoyl-[acp] + NADPH + H+ (R04970, EC 1.3.1.10). Catalysed by enoyl-[acyl-carrier protein] reductase I: fabI1, fabI.

Fatty acid biosynthesis, initiation (module M00082, complete in this genome)
Step 1: Acetyl-CoA => Malonyl-CoA. ATP + Acetyl-CoA + HCO3- <=> ADP + Orthophosphate + Malonyl-CoA (R00742, EC 6.4.1.2). Catalysed by acetyl-CoA carboxylase, biotin carboxylase subunit: accC (LPU83_1773), accC (LPU83_pLPU83d1519); acetyl-CoA carboxylase carboxyl transferase subunit alpha: accA (LPU83_3857); acetyl-CoA carboxylase carboxyl transferase subunit beta: accD (LPU83_0023); acetyl-CoA carboxylase biotin carboxyl carrier protein: accB (LPU83_1774), LPU83_pLPU83d1518.
Step 2: Malonyl-CoA => Malonyl-[acyl-carrier protein]. Malonyl-CoA + Acyl-carrier protein <=> CoA + Malonyl-[acyl-carrier protein] (R01626, EC 2.3.1.39). Catalysed by [acyl-carrier-protein] S-malonyltransferase: fabD (LPU83_1398).
Step 3: From the substrate of step 1: Acetyl-CoA => Acetyl-[acyl-carrier protein]. Reaction R01624. No gene is listed for this step.
Step 4: Acetyl-[acyl-carrier protein] + Malonyl-[acyl-carrier protein] => Acetoacetyl-[acp]. Reaction R04355 (fabB, fabF, LPU83_2131, LPU83_2132), as in step 1 of module M00083.
  Alternative to steps 3-4: Acetyl-CoA + Malonyl-[acyl-carrier protein] => Acetoacetyl-[acp]. Acetyl-CoA + Malonyl-[acyl-carrier protein] <=> Acetoacetyl-[acp] + CoA + CO2 (R10707, EC 2.3.1.180). Catalysed by 3-oxoacyl-[acyl-carrier-protein] synthase III: fabH (LPU83_1479), fabH (LPU83_pLPU83d0025).

beta-Oxidation (module M00087, partly present)
Step 1: Palmitoyl-CoA => trans-Hexadec-2-enoyl-CoA. Palmitoyl-CoA + FAD <=> trans-Hexadec-2-enoyl-CoA + FADH2 (R01279, EC 1.3.8.7). Catalysed by acyl-CoA dehydrogenase: acd2 (LPU83_4049).
Step 2: trans-Hexadec-2-enoyl-CoA <=> (S)-3-Hydroxyhexadecanoyl-CoA. (S)-3-Hydroxyhexadecanoyl-CoA <=> trans-Hexadec-2-enoyl-CoA + H2O (R04738, EC 4.2.1.17). Catalysed by enoyl-CoA hydratase: LPU83_0438; 3-hydroxyacyl-CoA dehydrogenase / enoyl-CoA hydratase / 3-hydroxybutyryl-CoA epimerase: fadJ (LPU83_0707).
Step 3: (S)-3-Hydroxyhexadecanoyl-CoA <=> 3-Oxopalmitoyl-CoA. (S)-3-Hydroxyhexadecanoyl-CoA + NAD+ <=> 3-Oxopalmitoyl-CoA + NADH + H+ (R04737, EC 1.1.1.35). Catalysed by 3-hydroxyacyl-CoA dehydrogenase / enoyl-CoA hydratase / 3-hydroxybutyryl-CoA epimerase: fadJ; 3-hydroxyacyl-CoA dehydrogenase: LPU83_pLPU83d0242.
Step 4: 3-Oxopalmitoyl-CoA <=> Tetradecanoyl-CoA + Acetyl-CoA. Reaction R03991. No gene is listed for this step.
Step 5: Tetradecanoyl-CoA => trans-Tetradec-2-enoyl-CoA. Tetradecanoyl-CoA + FAD <=> trans-Tetradec-2-enoyl-CoA + FADH2 (R03990, EC 1.3.8.7). Catalysed by acyl-CoA dehydrogenase: acd2.
Step 6: trans-Tetradec-2-enoyl-CoA <=> (S)-3-Hydroxytetradecanoyl-CoA. (S)-3-Hydroxytetradecanoyl-CoA <=> trans-Tetradec-2-enoyl-CoA + H2O (R04740, EC 4.2.1.17). Catalysed by enoyl-CoA hydratase: LPU83_0438; 3-hydroxyacyl-CoA dehydrogenase / enoyl-CoA hydratase / 3-hydroxybutyryl-CoA epimerase: fadJ.
Step 7: (S)-3-Hydroxytetradecanoyl-CoA <=> 3-Oxotetradecanoyl-CoA. (S)-3-Hydroxytetradecanoyl-CoA + NAD+ <=> 3-Oxotetradecanoyl-CoA + NADH (R04739, EC 1.1.1.35). Catalysed by 3-hydroxyacyl-CoA dehydrogenase / enoyl-CoA hydratase / 3-hydroxybutyryl-CoA epimerase: fadJ; 3-hydroxyacyl-CoA dehydrogenase: LPU83_pLPU83d0242.
Step 8: 3-Oxotetradecanoyl-CoA <=> Lauroyl-CoA + Acetyl-CoA. Reaction R03858. No gene is listed for this step.
Step 9: Lauroyl-CoA => 2-trans-Dodecenoyl-CoA. Lauroyl-CoA + FAD <=> 2-trans-Dodecenoyl-CoA + FADH2 (R03857, EC 1.3.8.7). Catalysed by acyl-CoA dehydrogenase: acd2.
Step 10: 2-trans-Dodecenoyl-CoA <=> (S)-3-Hydroxydodecanoyl-CoA. (S)-3-Hydroxydodecanoyl-CoA <=> 2-trans-Dodecenoyl-CoA + H2O (R04170, EC 4.2.1.17). Catalysed by enoyl-CoA hydratase: LPU83_0438; 3-hydroxyacyl-CoA dehydrogenase / enoyl-CoA hydratase / 3-hydroxybutyryl-CoA epimerase: fadJ.
Step 11: (S)-3-Hydroxydodecanoyl-CoA <=> 3-Oxododecanoyl-CoA. (S)-3-Hydroxydodecanoyl-CoA + NAD+ <=> 3-Oxododecanoyl-CoA + NADH + H+ (R04741, EC 1.1.1.35). Catalysed by 3-hydroxyacyl-CoA dehydrogenase / enoyl-CoA hydratase / 3-hydroxybutyryl-CoA epimerase: fadJ; 3-hydroxyacyl-CoA dehydrogenase: LPU83_pLPU83d0242.
Step 12: 3-Oxododecanoyl-CoA <=> Decanoyl-CoA + Acetyl-CoA. Reaction R04742. No gene is listed for this step.
Step 13: Decanoyl-CoA => trans-Dec-2-enoyl-CoA. Decanoyl-CoA + FAD <=> trans-Dec-2-enoyl-CoA + FADH2 (R04754, EC 1.3.8.7). Catalysed by acyl-CoA dehydrogenase: acd2.
Step 14: trans-Dec-2-enoyl-CoA <=> (S)-Hydroxydecanoyl-CoA. (S)-Hydroxydecanoyl-CoA <=> trans-Dec-2-enoyl-CoA + H2O (R04744, EC 4.2.1.17). Catalysed by enoyl-CoA hydratase: LPU83_0438; 3-hydroxyacyl-CoA dehydrogenase / enoyl-CoA hydratase / 3-hydroxybutyryl-CoA epimerase: fadJ.
Step 15: (S)-Hydroxydecanoyl-CoA <=> 3-Oxodecanoyl-CoA. (S)-Hydroxydecanoyl-CoA + NAD+ <=> 3-Oxodecanoyl-CoA + NADH + H+ (R04743, EC 1.1.1.35). Catalysed by 3-hydroxyacyl-CoA dehydrogenase: LPU83_pLPU83d0242.
Step 16: 3-Oxodecanoyl-CoA <=> Octanoyl-CoA + Acetyl-CoA. Reaction R03778. No gene is listed for this step.
Step 17: Octanoyl-CoA => trans-Oct-2-enoyl-CoA. Octanoyl-CoA + FAD <=> trans-Oct-2-enoyl-CoA + FADH2 (R03777, EC 1.3.8.7). Catalysed by acyl-CoA dehydrogenase: acd2.
Step 18: trans-Oct-2-enoyl-CoA <=> (S)-3-Hydroxyoctanoyl-CoA. (S)-3-Hydroxyoctanoyl-CoA <=> trans-Oct-2-enoyl-CoA + H2O (R04746, EC 4.2.1.17). Catalysed by enoyl-CoA hydratase: LPU83_0438; 3-hydroxyacyl-CoA dehydrogenase / enoyl-CoA hydratase / 3-hydroxybutyryl-CoA epimerase: fadJ.
Step 19: (S)-3-Hydroxyoctanoyl-CoA <=> 3-Oxooctanoyl-CoA. (S)-3-Hydroxyoctanoyl-CoA + NAD+ <=> 3-Oxooctanoyl-CoA + NADH + H+ (R04745, EC 1.1.1.35). Catalysed by 3-hydroxyacyl-CoA dehydrogenase / enoyl-CoA hydratase / 3-hydroxybutyryl-CoA epimerase: fadJ; 3-hydroxyacyl-CoA dehydrogenase: LPU83_pLPU83d0242.
Step 20: 3-Oxooctanoyl-CoA <=> Hexanoyl-CoA + Acetyl-CoA. Reaction R04747. No gene is listed for this step.
Step 21: Hexanoyl-CoA => trans-Hex-2-enoyl-CoA. Hexanoyl-CoA + FAD <=> trans-Hex-2-enoyl-CoA + FADH2 (R04751, EC 1.3.8.1, 1.3.8.7). Catalysed by butyryl-CoA dehydrogenase: mmgC (LPU83_pLPU83d0282); acyl-CoA dehydrogenase: acd2.
Step 22: trans-Hex-2-enoyl-CoA <=> (S)-Hydroxyhexanoyl-CoA. (S)-Hydroxyhexanoyl-CoA <=> trans-Hex-2-enoyl-CoA + H2O (R04749, EC 4.2.1.17). Catalysed by enoyl-CoA hydratase: LPU83_0438; 3-hydroxyacyl-CoA dehydrogenase / enoyl-CoA hydratase / 3-hydroxybutyryl-CoA epimerase: fadJ.
Step 23: (S)-Hydroxyhexanoyl-CoA <=> 3-Oxohexanoyl-CoA. (S)-Hydroxyhexanoyl-CoA + NAD+ <=> 3-Oxohexanoyl-CoA + NADH + H+ (R04748, EC 1.1.1.35). Catalysed by 3-hydroxyacyl-CoA dehydrogenase / enoyl-CoA hydratase / 3-hydroxybutyryl-CoA epimerase: fadJ; 3-hydroxyacyl-CoA dehydrogenase: LPU83_pLPU83d0242.
Step 24: 3-Oxohexanoyl-CoA <=> Butanoyl-CoA + Acetyl-CoA. Acetyl-CoA + Butanoyl-CoA <=> CoA + 3-Oxohexanoyl-CoA (R01177, EC 2.3.1.9). Catalysed by acetyl-CoA C-acetyltransferase: fadA (LPU83_0709), phbA (LPU83_4083), LPU83_pLPU83d0283.
Step 25: Butanoyl-CoA <=> Crotonoyl-CoA. Butanoyl-CoA + FAD <=> FADH2 + Crotonoyl-CoA (R01175, EC 1.3.8.1, 1.3.8.7). Catalysed by butyryl-CoA dehydrogenase: mmgC; acyl-CoA dehydrogenase: acd2.
Step 26: Crotonoyl-CoA <=> (S)-3-Hydroxybutanoyl-CoA. (S)-3-Hydroxybutanoyl-CoA <=> Crotonoyl-CoA + H2O (R03026, EC 4.2.1.17). Catalysed by enoyl-CoA hydratase: LPU83_0438; 3-hydroxyacyl-CoA dehydrogenase / enoyl-CoA hydratase / 3-hydroxybutyryl-CoA epimerase: fadJ.
Step 27: (S)-3-Hydroxybutanoyl-CoA <=> Acetoacetyl-CoA. (S)-3-Hydroxybutanoyl-CoA + NAD+ <=> Acetoacetyl-CoA + NADH + H+ (R01975, EC 1.1.1.35). Catalysed by 3-hydroxyacyl-CoA dehydrogenase / enoyl-CoA hydratase / 3-hydroxybutyryl-CoA epimerase: fadJ; 3-hydroxyacyl-CoA dehydrogenase: LPU83_pLPU83d0242.
Step 28: Acetoacetyl-CoA <=> Acetyl-CoA. 2 Acetyl-CoA <=> CoA + Acetoacetyl-CoA (R00238, EC 2.3.1.9). Catalysed by acetyl-CoA C-acetyltransferase: fadA, phbA, LPU83_pLPU83d0283.

Further reactions
  Hexadecanoic acid => Palmitoyl-CoA. ATP + Hexadecanoic acid + CoA <=> AMP + Palmitoyl-CoA + Diphosphate (R01280, EC 6.2.1.3). Catalysed by long-chain-fatty-acid---CoA ligase: fadD (LPU83_0555).
  Hexadecanoyl-[acp] => 3-Oxostearoyl-[acp]. Hexadecanoyl-[acp] + Malonyl-[acyl-carrier protein] <=> 3-Oxostearoyl-[acp] + Acyl-carrier protein + CO2 (R07762, EC 2.3.1.179, 2.3.1.41). Catalysed by 3-oxoacyl-[acyl-carrier-protein] synthase I: fabB; 3-oxoacyl-[acyl-carrier-protein] synthase II: fabF, LPU83_2131, LPU83_2132.
  3-Oxostearoyl-[acp] => (3R)-3-Hydroxyoctadecanoyl-[acyl-carrier protein]. 3-Oxostearoyl-[acp] + NADPH + H+ <=> (3R)-3-Hydroxyoctadecanoyl-[acyl-carrier protein] + NADP+ (R07763, EC 1.1.1.100). Catalysed by 3-oxoacyl-[acyl-carrier protein] reductase: LPU83_1278, fabG3, LPU83_1921, LPU83_3239, fabG9, LPU83_3896, LPU83_pLPU83c0438, LPU83_pLPU83d0103, LPU83_pLPU83d1155.
  (3R)-3-Hydroxyoctadecanoyl-[acyl-carrier protein] => (2E)-Octadecenoyl-[acp]. (3R)-3-Hydroxyoctadecanoyl-[acyl-carrier protein] <=> (2E)-Octadecenoyl-[acp] + H2O (R07764, EC 2.3.1.-, 4.2.1.-). Catalysed by 3-hydroxyacyl-[acyl-carrier-protein] dehydratase: LPU83_2130, fabZ.
  (2E)-Octadecenoyl-[acp] => Octadecanoyl-[acyl-carrier protein]. (2E)-Octadecenoyl-[acp] + NADH + H+ <=> Octadecanoyl-[acyl-carrier protein] + NAD+ (R07765, EC 1.3.1.9). Catalysed by enoyl-[acyl-carrier protein] reductase I: fabI1, fabI.

Modules complete in this genome
  beta-Oxidation, acyl-CoA synthesis (M00086)
  Fatty acid biosynthesis, initiation (M00082)
  Fatty acid biosynthesis, elongation (M00083)
